L-citrulline biosynthesis in an organism or community that the file does not name
Subsystem of output_orthofinder_from_HS (PaulineGHG/aucomana), a genome-scale metabolic model of an organism or community that the file does not name. It holds 5 reactions and 15 genes.

1. glutaminase (GLUTAMIN-RXN)
   L-glutamine + H2O -> L-glutamate + ammonium  (cytosol)
   Genes: (ECIAI1_2095) or (ECIAI1_0033) or (ECIAI1_2559) or (ECIAI1_2888) or (ECIAI1_0651) or (ECIAI1_2093) or (ECIAI1_0034) or (ECIAI1_3360) or (ECIAI1_0488) or (ECIAI1_1536) or (ECIAI1_3361)

2. glutamate 5-kinase (GLUTKIN-RXN)
   L-glutamate + ATP -> γ-L-glutamyl 5-phosphate + ADP  (cytosol)
   Genes: ECIAI1_0281

3. gamma-glutamyl phosphate reductase (GLUTSEMIALDEHYDROG-RXN)
   γ-L-glutamyl 5-phosphate + NADPH + H+ -> NADP+ + L-glutamate-5-semialdehyde + phosphate  (cytosol)
   Genes: ECIAI1_0282

4. ornithine carbamoyltransferase (ORNCARBAMTRANSFER-RXN)
   L-ornithine + carbamoyl phosphate <-> H+ + L-citrulline + phosphate  (cytosol)
   Genes: ECIAI1_4485

5. bifunctional protein PutA (RXN-14903)
   an electron-transfer quinone + L-proline -> an electron-transfer quinol + H+ + (S)-1-pyrroline-5-carboxylate  (cytosol)
   Genes: ECIAI1_1059

Genes: ECIAI1_2095, ECIAI1_0033, ECIAI1_2559, ECIAI1_2888, ECIAI1_0651, ECIAI1_2093, ECIAI1_0034, ECIAI1_3360, ECIAI1_0488, ECIAI1_1536, ECIAI1_3361, ECIAI1_0281, ECIAI1_0282, ECIAI1_4485, ECIAI1_1059